Cardiolipin Biosynthesis CL(10:0/16:0/a-17:0/i-18:0) (SMP0178269, PW179961)

Organism: Homo sapiens
Category: Metabolic

Summary
Cardiolipin (CL) is an important component of the inner mitochondrial membrane where it constitutes about 20% of the total lipid composition. It is essential for the optimal function of numerous enzymes that are involved in mitochondrial energy metabolism (Wikipedia). Cardiolipin biosynthesis occurs mainly in the mitochondria, but there also exists an alternative synthesis route for CDP-diacylglycerol that takes place in the endoplasmic reticulum. This second route may supplement this pathway. All membrane-localized enzymes are coloured dark green in the image. First, dihydroxyacetone phosphate (or glycerone phosphate) from glycolysis is used by the cytosolic enzyme glycerol-3-phosphate dehydrogenase [NAD(+)] to synthesize sn-glycerol 3-phosphate. Second, the mitochondrial outer membrane enzyme glycerol-3-phosphate acyltransferase esterifies an acyl-group to the sn-1 position of sn-glycerol 3-phosphate to form 1-acyl-sn-glycerol 3-phosphate (lysophosphatidic acid or LPA). Third, the enzyme 1-acyl-sn-glycerol-3-phosphate acyltransferase converts LPA into phosphatidic acid (PA or 1,2-diacyl-sn-glycerol 3-phosphate) by esterifying an acyl-group to the sn-2 position of the glycerol backbone. PA is then transferred to the inner mitochondrial membrane to continue cardiolipin synthesis. Fourth, magnesium-dependent phosphatidate cytidylyltransferase catalyzes the conversion of PA into CDP-diacylglycerol. Fifth, CDP-diacylglycerol--glycerol-3-phosphate 3-phosphatidyltransferase synthesizes phosphatidylglycerophosphate (PGP). Sixth, phosphatidylglycerophosphatase and protein-tyrosine phosphatase dephosphorylates PGP to form phosphatidylglycerol (PG). Last, cardiolipin synthase catalyzes the synthesis of cardiolipin by transferring a phosphatidyl group from a second CDP-diacylglycerol to PG. It requires a divalent metal cation cofactor.

Proteins
Glycerol-3-phosphate dehydrogenase [NAD(+)], cytoplasmic (GPD1, P21695); 1-Acyl-sn-glycerol-3-phosphate acyltransferase epsilon (AGPAT5, Q9NUQ2); Phosphatidate cytidylyltransferase 2 (CDS2, O95674); CDP-diacylglycerol--glycerol-3-phosphate 3-phosphatidyltransferase, mitochondrial (PGS1, Q32NB8); Phosphatidylglycerophosphatase and protein-tyrosine phosphatase 1 (PTPMT1, Q8WUK0); Cardiolipin synthase (CRLS1, Q9UJA2); Glycerol-3-phosphate acyltransferase

Genes in the diagram
GPAM

Metabolites
CDP-DG(10:0/16:0); CDP-DG(a-17:0/i-18:0); Coenzyme A; Cytidine monophosphate; Cytidine triphosphate; Decanoyl-CoA; Dihydroxyacetone phosphate; Glycerol 3-phosphate; Hydrogen Ion; LysoPA(10:0/0:0); NAD; NADH; PA(10:0/16:0); PG(16:0/16:0); PGP(10:0/16:0); Phosphate; Pyrophosphate; Water

Reactions among these elements
1. Dihydroxyacetone phosphate + NADH => Glycerol 3-phosphate + NAD; catalyst: Glycerol-3-phosphate dehydrogenase [NAD(+)], cytoplasmic (GPD1)
2. Decanoyl-CoA + Glycerol 3-phosphate => Coenzyme A + LysoPA(10:0/0:0); catalyst: Glycerol-3-phosphate acyltransferase (GPAM), glycerol-3-phosphate acyltransferase

References
PMID 16678169, PMID 21173190, PMID 22409430, PMID 16460752, PMID 24549054, PMID 7772607, PMID 14702039, PMID 17974005